A KEGG organism pathway
Organism: Rahnella aceris ZF458 (Prokaryotes > Bacteria > Enterobacteria > Rahnella)
Genes are placed on KEGG's reference pathway by orthology. The organism may not use every step.

## Reaction sequence 1
1) Pyruvate => (S)-2-Acetolactate. (S)-2-Acetolactate + CO2 <=> 2 Pyruvate (R00226, EC 2.2.1.6). Catalysed by acetolactate synthase I/II/III large subunit: ilvI (JHW33_12915), alsS (JHW33_13510), JHW33_15760; acetolactate synthase I/III small subunit: ilvN (JHW33_12910); acetolactate synthase II small subunit: ilvM (JHW33_15755).
2) (S)-2-Acetolactate <=> 3-Hydroxy-3-methyl-2-oxobutanoic acid (R05071, EC 1.1.1.86). Catalysed by ketol-acid reductoisomerase: ilvC (JHW33_15730).
3) 3-Hydroxy-3-methyl-2-oxobutanoic acid => (R)-2,3-Dihydroxy-3-methylbutanoate. (R)-2,3-Dihydroxy-3-methylbutanoate + NADP+ <=> 3-Hydroxy-3-methyl-2-oxobutanoic acid + NADPH + H+ (R04440, EC 1.1.1.86). Catalysed by ketol-acid reductoisomerase: ilvC.
  Alternative to steps 2-3: (S)-2-Acetolactate => (R)-2,3-Dihydroxy-3-methylbutanoate. (R)-2,3-Dihydroxy-3-methylbutanoate + NADP+ <=> (S)-2-Acetolactate + NADPH + H+ (R04439, EC 1.1.1.86). Catalysed by ketol-acid reductoisomerase: ilvC.
4) (R)-2,3-Dihydroxy-3-methylbutanoate => 3-Methyl-2-oxobutanoic acid. (R)-2,3-Dihydroxy-3-methylbutanoate <=> 3-Methyl-2-oxobutanoic acid + H2O (R04441, EC 4.2.1.9). Catalysed by dihydroxy-acid dehydratase: ilvD (JHW33_15745).
5) 3-Methyl-2-oxobutanoic acid <=> L-Valine. L-Valine + 2-Oxoglutarate <=> 3-Methyl-2-oxobutanoic acid + L-Glutamate (R01214, EC 2.6.1.42). Catalysed by branched-chain amino acid aminotransferase: JHW33_15750.
6) New starting compound: 2-Oxobutanoate => (S)-2-Aceto-2-hydroxybutanoate. Pyruvate + 2-Oxobutanoate <=> (S)-2-Aceto-2-hydroxybutanoate + CO2 (R08648, EC 2.2.1.6). Catalysed by acetolactate synthase I/II/III large subunit: ilvI, alsS, JHW33_15760; acetolactate synthase I/III small subunit: ilvN; acetolactate synthase II small subunit: ilvM.
7) (S)-2-Aceto-2-hydroxybutanoate <=> (R)-3-Hydroxy-3-methyl-2-oxopentanoate (R05069, EC 1.1.1.86). Catalysed by ketol-acid reductoisomerase: ilvC.
8) (R)-3-Hydroxy-3-methyl-2-oxopentanoate => (R)-2,3-Dihydroxy-3-methylpentanoate. (R)-2,3-Dihydroxy-3-methylpentanoate + NADP+ <=> (R)-3-Hydroxy-3-methyl-2-oxopentanoate + NADPH + H+ (R05068, EC 1.1.1.86). Catalysed by ketol-acid reductoisomerase: ilvC.
9) (R)-2,3-Dihydroxy-3-methylpentanoate => (S)-3-Methyl-2-oxopentanoic acid. (R)-2,3-Dihydroxy-3-methylpentanoate <=> (S)-3-Methyl-2-oxopentanoic acid + H2O (R05070, EC 4.2.1.9). Catalysed by dihydroxy-acid dehydratase: ilvD.
10) (S)-3-Methyl-2-oxopentanoic acid <=> L-Isoleucine. L-Isoleucine + 2-Oxoglutarate <=> (S)-3-Methyl-2-oxopentanoic acid + L-Glutamate (R02199, EC 2.6.1.42). Catalysed by branched-chain amino acid aminotransferase: JHW33_15750.

## Reaction sequence 2
1) L-Aspartate => 4-Phospho-L-aspartate. ATP + L-Aspartate <=> ADP + 4-Phospho-L-aspartate (R00480, EC 2.7.2.4). Catalysed by aspartate kinase: lysC (JHW33_14835); bifunctional aspartokinase / homoserine dehydrogenase 1: thrA (JHW33_13200); bifunctional aspartokinase / homoserine dehydrogenase 2: JHW33_15925.
2) 4-Phospho-L-aspartate => L-Aspartate 4-semialdehyde. L-Aspartate 4-semialdehyde + Orthophosphate + NADP+ <=> 4-Phospho-L-aspartate + NADPH + H+ (R02291, EC 1.2.1.11). Catalysed by aspartate-semialdehyde dehydrogenase: asd (JHW33_17625).
3) L-Aspartate 4-semialdehyde => (2S,4S)-4-Hydroxy-2,3,4,5-tetrahydrodipicolinate. L-Aspartate 4-semialdehyde + Pyruvate <=> (2S,4S)-4-Hydroxy-2,3,4,5-tetrahydrodipicolinate + H2O (R10147, EC 4.3.3.7). Catalysed by 4-hydroxy-tetrahydrodipicolinate synthase: dapA (JHW33_07785), dapA (JHW33_10555), JHW33_12115, JHW33_24155, JHW33_25755.
4) (2S,4S)-4-Hydroxy-2,3,4,5-tetrahydrodipicolinate => 2,3,4,5-Tetrahydrodipicolinate. 2,3,4,5-Tetrahydrodipicolinate + NAD+ + H2O <=> (2S,4S)-4-Hydroxy-2,3,4,5-tetrahydrodipicolinate + NADH + H+ (R04198, EC 1.17.1.8). Catalysed by 4-hydroxy-tetrahydrodipicolinate reductase: dapB (JHW33_13095). Alternatively: 2,3,4,5-Tetrahydrodipicolinate + NADP+ + H2O <=> (2S,4S)-4-Hydroxy-2,3,4,5-tetrahydrodipicolinate + NADPH + H+ (R04199, EC 1.17.1.8). Catalysed by 4-hydroxy-tetrahydrodipicolinate reductase: dapB.
5) 2,3,4,5-Tetrahydrodipicolinate => N-Succinyl-2-L-amino-6-oxoheptanedioate. Succinyl-CoA + 2,3,4,5-Tetrahydrodipicolinate + H2O <=> CoA + N-Succinyl-2-L-amino-6-oxoheptanedioate (R04365, EC 2.3.1.117). Catalysed by 2,3,4,5-tetrahydropyridine-2,6-dicarboxylate N-succinyltransferase: dapD (JHW33_20985).
6) N-Succinyl-2-L-amino-6-oxoheptanedioate => N-Succinyl-LL-2,6-diaminoheptanedioate. N-Succinyl-LL-2,6-diaminoheptanedioate + 2-Oxoglutarate <=> N-Succinyl-2-L-amino-6-oxoheptanedioate + L-Glutamate (R04475, EC 2.6.1.17). Catalysed by acetylornithine/N-succinyldiaminopimelate aminotransferase: JHW33_18030.
7) N-Succinyl-LL-2,6-diaminoheptanedioate => LL-2,6-Diaminoheptanedioate. N-Succinyl-LL-2,6-diaminoheptanedioate + H2O <=> Succinate + LL-2,6-Diaminoheptanedioate (R02734, EC 3.5.1.18). Catalysed by succinyl-diaminopimelate desuccinylase: JHW33_02540, dapE (JHW33_10500).
8) LL-2,6-Diaminoheptanedioate <=> meso-2,6-Diaminoheptanedioate (R02735, EC 5.1.1.7). Catalysed by diaminopimelate epimerase: dapF (JHW33_03875), dapF (JHW33_15590).
9) meso-2,6-Diaminoheptanedioate => L-Lysine. meso-2,6-Diaminoheptanedioate <=> L-Lysine + CO2 (R00451, EC 4.1.1.20). Catalysed by diaminopimelate decarboxylase: lysA (JHW33_20755).

## Reaction sequence 3 (genes listed for only part of it)
1) L-Aspartate => 4-Phospho-L-aspartate. Reaction R00480 (lysC, thrA, JHW33_15925), as in step 1 of reaction sequence 2.
2) 4-Phospho-L-aspartate => L-Aspartate 4-semialdehyde. Reaction R02291 (asd), as in step 2 of reaction sequence 2.
3) L-Aspartate 4-semialdehyde => L-Homoserine. L-Homoserine + NAD+ <=> L-Aspartate 4-semialdehyde + NADH + H+ (R01773, EC 1.1.1.3). Catalysed by bifunctional aspartokinase / homoserine dehydrogenase 1: thrA; bifunctional aspartokinase / homoserine dehydrogenase 2: JHW33_15925. Alternatively: L-Homoserine + NADP+ <=> L-Aspartate 4-semialdehyde + NADPH + H+ (R01775, EC 1.1.1.3). Catalysed by bifunctional aspartokinase / homoserine dehydrogenase 1: thrA; bifunctional aspartokinase / homoserine dehydrogenase 2: JHW33_15925.
4) L-Homoserine => O-Succinyl-L-homoserine. Succinyl-CoA + L-Homoserine <=> CoA + O-Succinyl-L-homoserine (R01777, EC 2.3.1.46). Catalysed by homoserine O-succinyltransferase/O-acetyltransferase: metA (JHW33_14910).
5) O-Succinyl-L-homoserine => L-Cystathionine. O-Succinyl-L-homoserine + L-Cysteine <=> L-Cystathionine + Succinate (R03260, EC 2.5.1.48). Catalysed by cystathionine gamma-synthase: metB (JHW33_15930).
6) From the product of step 3: L-Homoserine => O-Phospho-L-homoserine. ATP + L-Homoserine <=> ADP + O-Phospho-L-homoserine (R01771, EC 2.7.1.39). Catalysed by homoserine kinase: thrB (JHW33_13195).
7) O-Phospho-L-homoserine => L-Cystathionine. Reaction R13363. No gene is listed for this step.
8) L-Cystathionine => L-Homocysteine. L-Cystathionine + H2O <=> L-Homocysteine + Ammonia + Pyruvate (R01286, EC 4.4.1.13). Catalysed by cysteine-S-conjugate beta-lyase: metC (JHW33_19835); cysteine-S-conjugate beta-lyase: JHW33_02740, JHW33_05895.
9) L-Homocysteine => L-Methionine. 5-Methyltetrahydrofolate + L-Homocysteine <=> Tetrahydrofolate + L-Methionine (R00946, EC 2.1.1.13). Catalysed by 5-methyltetrahydrofolate--homocysteine methyltransferase: metH (JHW33_14885). Alternatively: 5-Methyltetrahydropteroyltri-L-glutamate + L-Homocysteine <=> Tetrahydropteroyltri-L-glutamate + L-Methionine (R04405, EC 2.1.1.14). Catalysed by 5-methyltetrahydropteroyltriglutamate--homocysteine methyltransferase: metE (JHW33_15280), JHW33_23630.

## Reaction sequence 4
1) 5-Phospho-alpha-D-ribose 1-diphosphate => 1-(5-Phospho-D-ribosyl)-ATP. 1-(5-Phospho-D-ribosyl)-ATP + Diphosphate <=> ATP + 5-Phospho-alpha-D-ribose 1-diphosphate (R01071, EC 2.4.2.17). Catalysed by ATP phosphoribosyltransferase: hisG (JHW33_03110).
2) 1-(5-Phospho-D-ribosyl)-ATP => Phosphoribosyl-AMP. 1-(5-Phospho-D-ribosyl)-ATP + H2O <=> Phosphoribosyl-AMP + Diphosphate (R04035, EC 3.6.1.31). Catalysed by phosphoribosyl-AMP cyclohydrolase / phosphoribosyl-ATP pyrophosphohydrolase: JHW33_03075.
3) Phosphoribosyl-AMP => 5-(5-Phospho-D-ribosylaminoformimino)-1-(5-phosphoribosyl)-imidazole-4-carboxamide. Phosphoribosyl-AMP + H2O <=> 5-(5-Phospho-D-ribosylaminoformimino)-1-(5-phosphoribosyl)-imidazole-4-carboxamide (R04037, EC 3.5.4.19). Catalysed by phosphoribosyl-AMP cyclohydrolase / phosphoribosyl-ATP pyrophosphohydrolase: JHW33_03075.
4) 5-(5-Phospho-D-ribosylaminoformimino)-1-(5-phosphoribosyl)-imidazole-4-carboxamide <=> N-(5'-Phospho-D-1'-ribulosylformimino)-5-amino-1-(5''-phospho-D-ribosyl)-4-imidazolecarboxamide (R04640, EC 5.3.1.16). Catalysed by phosphoribosylformimino-5-aminoimidazole carboxamide ribotide isomerase: hisA (JHW33_03085).
5) N-(5'-Phospho-D-1'-ribulosylformimino)-5-amino-1-(5''-phospho-D-ribosyl)-4-imidazolecarboxamide => D-erythro-1-(Imidazol-4-yl)glycerol 3-phosphate. N-(5'-Phospho-D-1'-ribulosylformimino)-5-amino-1-(5''-phospho-D-ribosyl)-4-imidazolecarboxamide + L-Glutamine <=> D-erythro-1-(Imidazol-4-yl)glycerol 3-phosphate + 1-(5'-Phosphoribosyl)-5-amino-4-imidazolecarboxamide + L-Glutamate (R04558, EC 4.3.2.10). Catalysed by imidazole glycerol-phosphate synthase subunit HisF: hisF (JHW33_03080); imidazole glycerol-phosphate synthase subunit HisH: hisH (JHW33_03090).
6) D-erythro-1-(Imidazol-4-yl)glycerol 3-phosphate => 3-(Imidazol-4-yl)-2-oxopropyl phosphate. D-erythro-1-(Imidazol-4-yl)glycerol 3-phosphate <=> 3-(Imidazol-4-yl)-2-oxopropyl phosphate + H2O (R03457, EC 4.2.1.19). Catalysed by imidazoleglycerol-phosphate dehydratase / histidinol-phosphatase: hisB (JHW33_03095).
7) 3-(Imidazol-4-yl)-2-oxopropyl phosphate => L-Histidinol phosphate. L-Histidinol phosphate + 2-Oxoglutarate <=> 3-(Imidazol-4-yl)-2-oxopropyl phosphate + L-Glutamate (R03243, EC 2.6.1.9). Catalysed by histidinol-phosphate aminotransferase: hisC (JHW33_03100), hisC (JHW33_05995).
8) L-Histidinol phosphate => L-Histidinol. L-Histidinol phosphate + H2O <=> L-Histidinol + Orthophosphate (R03013, EC 3.1.3.15). Catalysed by imidazoleglycerol-phosphate dehydratase / histidinol-phosphatase: hisB; histidinol-phosphatase: JHW33_14850.
9) L-Histidinol => L-Histidinal. L-Histidinol + NAD+ <=> L-Histidinal + NADH + H+ (R03012, EC 1.1.1.23). Catalysed by histidinol dehydrogenase: hisD (JHW33_03105), hisD (JHW33_05970).
10) L-Histidinal => L-Histidine. L-Histidinal + H2O + NAD+ <=> L-Histidine + NADH + H+ (R01163, EC 1.1.1.23). Catalysed by histidinol dehydrogenase: hisD.

## Reaction sequence 5
1) Phosphoenolpyruvate + D-Erythrose 4-phosphate => 2-Dehydro-3-deoxy-D-arabino-heptonate 7-phosphate. Phosphoenolpyruvate + D-Erythrose 4-phosphate + H2O <=> 2-Dehydro-3-deoxy-D-arabino-heptonate 7-phosphate + Orthophosphate (R01826, EC 2.5.1.54). Catalysed by 3-deoxy-7-phosphoheptulonate synthase: JHW33_08005, aroG (JHW33_09820), JHW33_20275.
2) 2-Dehydro-3-deoxy-D-arabino-heptonate 7-phosphate => 3-Dehydroquinate. 2-Dehydro-3-deoxy-D-arabino-heptonate 7-phosphate <=> 3-Dehydroquinate + Orthophosphate (R03083, EC 4.2.3.4). Catalysed by 3-dehydroquinate synthase: aroB (JHW33_17940).
3) 3-Dehydroquinate => 3-Dehydroshikimate. 3-Dehydroquinate <=> 3-Dehydroshikimate + H2O (R03084, EC 4.2.1.10). Catalysed by 3-dehydroquinate dehydratase II: aroQ (JHW33_03855), aroQ (JHW33_14415).
4) 3-Dehydroshikimate => Shikimate. Shikimate + NADP+ <=> 3-Dehydroshikimate + NADPH + H+ (R02413, EC 1.1.1.25). Catalysed by shikimate dehydrogenase: JHW33_12425, aroE (JHW33_18510).
5) Shikimate => Shikimate 3-phosphate. ATP + Shikimate <=> ADP + Shikimate 3-phosphate (R02412, EC 2.7.1.71). Catalysed by shikimate kinase: aroL (JHW33_11260), aroK (JHW33_17935).
6) Shikimate 3-phosphate => 5-O-(1-Carboxyvinyl)-3-phosphoshikimate. Phosphoenolpyruvate + Shikimate 3-phosphate <=> Orthophosphate + 5-O-(1-Carboxyvinyl)-3-phosphoshikimate (R03460, EC 2.5.1.19). Catalysed by 3-phosphoshikimate 1-carboxyvinyltransferase: aroA (JHW33_01780).
7) 5-O-(1-Carboxyvinyl)-3-phosphoshikimate => Chorismate. 5-O-(1-Carboxyvinyl)-3-phosphoshikimate <=> Chorismate + Orthophosphate (R01714, EC 4.2.3.5). Catalysed by chorismate synthase: aroC (JHW33_00565).

## Reaction sequence 6
1) Chorismate => Anthranilate. Chorismate + Ammonia <=> Anthranilate + Pyruvate + H2O (R00985, EC 4.1.3.27). Catalysed by anthranilate synthase component I: JHW33_04100; anthranilate synthase component II: JHW33_04095. Alternatively: Chorismate + L-Glutamine <=> Anthranilate + Pyruvate + L-Glutamate (R00986, EC 4.1.3.27). Catalysed by anthranilate synthase component I: JHW33_04100; anthranilate synthase component II: JHW33_04095.
2) Anthranilate => N-(5-Phospho-D-ribosyl)anthranilate. N-(5-Phospho-D-ribosyl)anthranilate + Diphosphate <=> Anthranilate + 5-Phospho-alpha-D-ribose 1-diphosphate (R01073, EC 2.4.2.18). Catalysed by anthranilate phosphoribosyltransferase: trpD (JHW33_04090).
3) N-(5-Phospho-D-ribosyl)anthranilate <=> 1-(2-Carboxyphenylamino)-1-deoxy-D-ribulose 5-phosphate (R03509, EC 5.3.1.24). Catalysed by indole-3-glycerol phosphate synthase / phosphoribosylanthranilate isomerase: trpCF (JHW33_04085).
4) 1-(2-Carboxyphenylamino)-1-deoxy-D-ribulose 5-phosphate => Indoleglycerol phosphate. 1-(2-Carboxyphenylamino)-1-deoxy-D-ribulose 5-phosphate <=> Indoleglycerol phosphate + CO2 + H2O (R03508, EC 4.1.1.48). Catalysed by indole-3-glycerol phosphate synthase / phosphoribosylanthranilate isomerase: trpCF.
5) Indoleglycerol phosphate => L-Tryptophan. L-Serine + Indoleglycerol phosphate <=> L-Tryptophan + D-Glyceraldehyde 3-phosphate + H2O (R02722, EC 4.2.1.20). Catalysed by tryptophan synthase alpha chain: trpA (JHW33_04075); tryptophan synthase beta chain: trpB (JHW33_04080).

## Reaction sequence 7
1) Glycerone phosphate <=> D-Glyceraldehyde 3-phosphate. D-Glyceraldehyde 3-phosphate <=> Glycerone phosphate (R01015, EC 5.3.1.1). Catalysed by triosephosphate isomerase (TIM): tpiA (JHW33_16020).
2) D-Glyceraldehyde 3-phosphate <=> 3-Phospho-D-glyceroyl phosphate. D-Glyceraldehyde 3-phosphate + Orthophosphate + NAD+ <=> 3-Phospho-D-glyceroyl phosphate + NADH + H+ (R01061, EC 1.2.1.12). Catalysed by glyceraldehyde 3-phosphate dehydrogenase (phosphorylating): gap (JHW33_05855), gapA (JHW33_06580).
3) 3-Phospho-D-glyceroyl phosphate <=> 3-Phospho-D-glycerate. ATP + 3-Phospho-D-glycerate <=> ADP + 3-Phospho-D-glyceroyl phosphate (R01512, EC 2.7.2.3). Catalysed by phosphoglycerate kinase: pgk (JHW33_11840).
4) 3-Phospho-D-glycerate <=> 2-Phospho-D-glycerate. 2-Phospho-D-glycerate <=> 3-Phospho-D-glycerate (R01518, EC 5.4.2.11, 5.4.2.12). Catalysed by 2,3-bisphosphoglycerate-dependent phosphoglycerate mutase: gpmA (JHW33_09810); 2,3-bisphosphoglycerate-independent phosphoglycerate mutase: gpmM (JHW33_16080); 2,3-bisphosphoglycerate-dependent phosphoglycerate mutase: gpmB (JHW33_13230).
5) 2-Phospho-D-glycerate <=> Phosphoenolpyruvate. 2-Phospho-D-glycerate <=> Phosphoenolpyruvate + H2O (R00658, EC 4.2.1.11). Catalysed by enolase 1/2/3: eno (JHW33_19920).
6) Phosphoenolpyruvate => Pyruvate. ATP + Pyruvate <=> ADP + Phosphoenolpyruvate (R00200, EC 2.7.1.40). Catalysed by pyruvate kinase: pyk (JHW33_06780), pykF (JHW33_07925).

## Reaction sequence 8
1) L-Glutamate => N-Acetyl-L-glutamate. Acetyl-CoA + L-Glutamate <=> CoA + N-Acetyl-L-glutamate (R00259, EC 2.3.1.1). Catalysed by amino-acid N-acetyltransferase: argA (JHW33_20870).
2) N-Acetyl-L-glutamate => N-Acetyl-L-glutamate 5-phosphate. ATP + N-Acetyl-L-glutamate <=> ADP + N-Acetyl-L-glutamate 5-phosphate (R02649, EC 2.7.2.8). Catalysed by acetylglutamate kinase: argB (JHW33_15900).
3) N-Acetyl-L-glutamate 5-phosphate => N-Acetyl-L-glutamate 5-semialdehyde. N-Acetyl-L-glutamate 5-semialdehyde + Orthophosphate + NADP+ <=> N-Acetyl-L-glutamate 5-phosphate + NADPH + H+ (R03443, EC 1.2.1.38). Catalysed by N-acetyl-gamma-glutamyl-phosphate reductase: argC (JHW33_15905).
4) N-Acetyl-L-glutamate 5-semialdehyde => N-Acetylornithine. N-Acetylornithine + 2-Oxoglutarate <=> N-Acetyl-L-glutamate 5-semialdehyde + L-Glutamate (R02283, EC 2.6.1.11). Catalysed by acetylornithine/N-succinyldiaminopimelate aminotransferase: JHW33_18030.
5) N-Acetylornithine => L-Ornithine. N-Acetylornithine + H2O <=> Acetate + L-Ornithine (R00669, EC 3.5.1.16). Catalysed by acetylornithine deacetylase: argE (JHW33_15910).

## Reaction sequence 9
1) D-Fructose 6-phosphate + D-Glyceraldehyde 3-phosphate <=> D-Erythrose 4-phosphate + D-Xylulose 5-phosphate (R01067, EC 2.2.1.1). Catalysed by transketolase: JHW33_00755, JHW33_00760, tkt (JHW33_11850), tkt (JHW33_22135).
2) D-Erythrose 4-phosphate + D-Fructose 6-phosphate <=> Sedoheptulose 7-phosphate + D-Glyceraldehyde 3-phosphate. Sedoheptulose 7-phosphate + D-Glyceraldehyde 3-phosphate <=> D-Erythrose 4-phosphate + D-Fructose 6-phosphate (R08575, EC 2.2.1.2). Catalysed by transaldolase: tal (JHW33_13175), tal (JHW33_22140).
3) Sedoheptulose 7-phosphate + D-Glyceraldehyde 3-phosphate <=> D-Ribose 5-phosphate + D-Xylulose 5-phosphate (R01641, EC 2.2.1.1). Catalysed by transketolase: JHW33_00755, JHW33_00760, tkt.
4) D-Xylulose 5-phosphate <=> D-Ribulose 5-phosphate. D-Ribulose 5-phosphate <=> D-Xylulose 5-phosphate (R01529, EC 5.1.3.1). Catalysed by ribulose-phosphate 3-epimerase: rpe (JHW33_17955).
5) D-Ribulose 5-phosphate <=> D-Ribose 5-phosphate. D-Ribose 5-phosphate <=> D-Ribulose 5-phosphate (R01056, EC 5.3.1.6). Catalysed by ribose 5-phosphate isomerase A: rpiA (JHW33_11785).

## Reaction sequence 10
1) 3-Phospho-D-glycerate <=> 3-Phosphonooxypyruvate. 3-Phospho-D-glycerate + NAD+ <=> 3-Phosphonooxypyruvate + NADH + H+ (R01513, EC 1.1.1.95). Catalysed by D-3-phosphoglycerate dehydrogenase / 2-oxoglutarate reductase: serA (JHW33_11780).
2) 3-Phosphonooxypyruvate <=> O-Phospho-L-serine. O-Phospho-L-serine + 2-Oxoglutarate <=> 3-Phosphonooxypyruvate + L-Glutamate (R04173, EC 2.6.1.52). Catalysed by phosphoserine aminotransferase: serC (JHW33_01775), JHW33_10520.
3) O-Phospho-L-serine => L-Serine. O-Phospho-L-serine + H2O <=> L-Serine + Orthophosphate (R00582, EC 3.1.3.3). Catalysed by phosphoserine phosphatase: serB (JHW33_13295).

## Reaction sequence 11
1) Chorismate <=> Prephenate (R01715, EC 5.4.99.5). Catalysed by chorismate mutase: JHW33_22065; chorismate mutase / prephenate dehydratase: pheA (JHW33_20285); chorismate mutase / prephenate dehydrogenase: tyrA (JHW33_20280).
2) Prephenate => Phenylpyruvate. Prephenate <=> Phenylpyruvate + H2O + CO2 (R01373, EC 4.2.1.51, 4.2.1.91). Catalysed by cyclohexadienyl dehydratase: JHW33_14755; chorismate mutase / prephenate dehydratase: pheA.
3) Phenylpyruvate => L-Phenylalanine. L-Phenylalanine + 2-Oxoglutarate <=> Phenylpyruvate + L-Glutamate (R00694, EC 2.6.1.1, 2.6.1.57, 2.6.1.9). Catalysed by aspartate aminotransferase: JHW33_02515, JHW33_07365; aspartate aminotransferase: JHW33_01885; histidinol-phosphate aminotransferase: hisC; aromatic-amino-acid transaminase: JHW33_14735.

## Reaction sequence 12
1) Chorismate => Prephenate. Reaction R01715 (JHW33_22065, pheA, tyrA), as in step 1 of reaction sequence 11.
2) Prephenate => 3-(4-Hydroxyphenyl)pyruvate. Prephenate + NAD+ <=> 3-(4-Hydroxyphenyl)pyruvate + CO2 + NADH + H+ (R01728, EC 1.3.1.12). Catalysed by chorismate mutase / prephenate dehydrogenase: tyrA.
3) 3-(4-Hydroxyphenyl)pyruvate => L-Tyrosine. L-Tyrosine + 2-Oxoglutarate <=> 3-(4-Hydroxyphenyl)pyruvate + L-Glutamate (R00734, EC 2.6.1.1, 2.6.1.57, 2.6.1.9). Catalysed by aspartate aminotransferase: JHW33_02515, JHW33_07365; aspartate aminotransferase: JHW33_01885; histidinol-phosphate aminotransferase: hisC; aromatic-amino-acid transaminase: JHW33_14735.

## Reaction sequence 13
1) Oxaloacetate + Acetyl-CoA => Citrate. Citrate + CoA <=> Acetyl-CoA + H2O + Oxaloacetate (R00351, EC 2.3.3.1). Catalysed by citrate synthase: JHW33_09960.
2) Citrate => Isocitrate. Citrate <=> cis-Aconitate + H2O (R01325, EC 4.2.1.3). Catalysed by aconitate hydratase: acnA (JHW33_04170); aconitate hydratase 2 / 2-methylisocitrate dehydratase: acnB (JHW33_12660). Then: Isocitrate <=> cis-Aconitate + H2O (R01900, EC 4.2.1.3). Catalysed by aconitate hydratase: acnA; aconitate hydratase 2 / 2-methylisocitrate dehydratase: acnB. Alternatively: Citrate <=> Isocitrate (R01324, EC 4.2.1.3). Catalysed by aconitate hydratase: acnA; aconitate hydratase 2 / 2-methylisocitrate dehydratase: acnB.
3) Isocitrate => 2-Oxoglutarate. Isocitrate + NADP+ <=> Oxalosuccinate + NADPH + H+ (R01899, EC 1.1.1.42). Catalysed by isocitrate dehydrogenase: icd (JHW33_08805). Then: Oxalosuccinate <=> 2-Oxoglutarate + CO2 (R00268, EC 1.1.1.42). Catalysed by isocitrate dehydrogenase: icd. Alternatively: Isocitrate + NADP+ <=> 2-Oxoglutarate + CO2 + NADPH + H+ (R00267, EC 1.1.1.42). Catalysed by isocitrate dehydrogenase: icd.

## Reaction sequence 14
1) L-Glutamate => L-Glutamyl 5-phosphate. ATP + L-Glutamate <=> ADP + L-Glutamyl 5-phosphate (R00239, EC 2.7.2.11). Catalysed by glutamate 5-kinase: proB (JHW33_21520).
2) L-Glutamyl 5-phosphate => L-Glutamate 5-semialdehyde. L-Glutamate 5-semialdehyde + Orthophosphate + NADP+ <=> L-Glutamyl 5-phosphate + NADPH + H+ (R03313, EC 1.2.1.41). Catalysed by glutamate-5-semialdehyde dehydrogenase: proA (JHW33_21525).
3) L-Glutamate 5-semialdehyde => (S)-1-Pyrroline-5-carboxylate. L-Glutamate 5-semialdehyde <=> (S)-1-Pyrroline-5-carboxylate + H2O (R03314). Non-enzymatic.
4) (S)-1-Pyrroline-5-carboxylate => L-Proline. L-Proline + NADP+ <=> (S)-1-Pyrroline-5-carboxylate + NADPH + H+ (R01251, EC 1.5.1.2). Catalysed by pyrroline-5-carboxylate reductase: JHW33_11980, JHW33_24725.

## Reaction sequence 15
1) Carbamoyl phosphate + L-Ornithine => L-Citrulline. Carbamoyl phosphate + L-Ornithine <=> Orthophosphate + L-Citrulline (R01398, EC 2.1.3.3). Catalysed by ornithine carbamoyltransferase: argF (JHW33_13770), argF (JHW33_13795).
2) L-Citrulline + L-Aspartate => N-(L-Arginino)succinate. ATP + L-Citrulline + L-Aspartate <=> AMP + Diphosphate + N-(L-Arginino)succinate (R01954, EC 6.3.4.5). Catalysed by argininosuccinate synthase: argG (JHW33_20585).
3) N-(L-Arginino)succinate => L-Arginine + Fumarate. N-(L-Arginino)succinate <=> Fumarate + L-Arginine (R01086, EC 4.3.2.1). Catalysed by argininosuccinate lyase: argH (JHW33_05945), argH (JHW33_15895).

## Reaction sequence 16
1) L-Serine => O-Acetyl-L-serine. L-Serine + Acetyl-CoA <=> O-Acetyl-L-serine + CoA (R00586, EC 2.3.1.30). Catalysed by serine O-acetyltransferase: cysE (JHW33_16055).
2) O-Acetyl-L-serine + Hydrogen sulfide => L-Cysteine. O-Acetyl-L-serine + Hydrogen sulfide <=> L-Cysteine + Acetate (R00897, EC 2.5.1.47). Catalysed by cysteine synthase: JHW33_10925, cysK (JHW33_22245).

## Reaction sequence 17 (genes listed for only part of it)
1) Pyruvate => (R)-2-Methylmalate. Reaction R07399. No gene is listed for this step.
2) (R)-2-Methylmalate => 2-Methylmaleate. (R)-2-Methylmalate <=> 2-Methylmaleate + H2O (R03896, EC 4.2.1.35). Catalysed by 3-isopropylmalate/(R)-2-methylmalate dehydratase large subunit: leuC (JHW33_01385), leuC (JHW33_12945); 3-isopropylmalate/(R)-2-methylmalate dehydratase small subunit: leuD (JHW33_01380), leuD (JHW33_12950).
3) 2-Methylmaleate => D-erythro-3-Methylmalate. 2-Methylmaleate + H2O <=> D-erythro-3-Methylmalate (R03898, EC 4.2.1.35). Catalysed by 3-isopropylmalate/(R)-2-methylmalate dehydratase large subunit: leuC; 3-isopropylmalate/(R)-2-methylmalate dehydratase small subunit: leuD.
4) D-erythro-3-Methylmalate => 2-Oxobutanoate. 2-Oxobutanoate + CO2 + NADH + H+ <=> D-erythro-3-Methylmalate + NAD+ (R00994, EC 1.1.1.85). Catalysed by 3-isopropylmalate dehydrogenase: leuB (JHW33_12940).

## Reaction sequence 18 (genes listed for only part of it)
1) L-Methionine => S-Adenosyl-L-methionine. Orthophosphate + Diphosphate + S-Adenosyl-L-methionine <=> ATP + L-Methionine + H2O (R00177, EC 2.5.1.6). Catalysed by S-adenosylmethionine synthetase: metK (JHW33_11900).
2) S-Adenosyl-L-methionine => S-Adenosyl-L-homocysteine. Reaction R10404. No gene is listed for this step.
3) S-Adenosyl-L-homocysteine => S-Ribosyl-L-homocysteine. S-Adenosyl-L-homocysteine + H2O <=> S-Ribosyl-L-homocysteine + Adenine (R00194, EC 3.2.2.9). Catalysed by adenosylhomocysteine nucleosidase: mtnN (JHW33_12460).
4) S-Ribosyl-L-homocysteine => L-Homocysteine. S-Ribosyl-L-homocysteine <=> (S)-4,5-Dihydroxypentane-2,3-dione + L-Homocysteine (R01291, EC 4.4.1.21). Catalysed by S-ribosylhomocysteine lyase: luxS (JHW33_20115).
5) L-Homocysteine => L-Cystathionine. Reaction R10305. No gene is listed for this step.
6) L-Cystathionine => L-Cysteine. Reaction R01001. No gene is listed for this step.

## Reaction sequence 19 (genes listed for only part of it)
1) D-Ribulose 5-phosphate + Formaldehyde <=> D-arabino-Hex-3-ulose 6-phosphate. Reaction R05338. No gene is listed for this step.
2) D-arabino-Hex-3-ulose 6-phosphate <=> D-Fructose 6-phosphate. Reaction R05339. No gene is listed for this step.
3) D-Fructose 6-phosphate <=> D-Fructose 1,6-bisphosphate. ATP + D-Fructose 6-phosphate <=> ADP + D-Fructose 1,6-bisphosphate (R00756, EC 2.7.1.11). Catalysed by 6-phosphofructokinase 1: pfkA (JHW33_16030); 6-phosphofructokinase 2: pfkB (JHW33_20520).
4) D-Fructose 1,6-bisphosphate <=> D-Glyceraldehyde 3-phosphate. D-Fructose 1,6-bisphosphate <=> Glycerone phosphate + D-Glyceraldehyde 3-phosphate (R01068, EC 4.1.2.13). Catalysed by fructose-bisphosphate aldolase, class II: fbaA (JHW33_11835); fructose-bisphosphate aldolase, class I: fbaB (JHW33_24130).

## Further reactions
  N-Acetyl-L-citrulline => L-Citrulline. N-Acetyl-L-citrulline + H2O <=> Acetate + L-Citrulline (R09107, EC 3.5.1.16). Catalysed by acetylornithine deacetylase: argE.
  L-Threonine => 2-Oxobutanoate. L-Threonine <=> 2-Oxobutanoate + Ammonia (R00996, EC 4.3.1.19). Catalysed by threonine dehydratase: ilvA (JHW33_15740).
  O-Phospho-L-homoserine => L-Threonine. O-Phospho-L-homoserine + H2O <=> L-Threonine + Orthophosphate (R01466, EC 4.2.3.1). Catalysed by threonine synthase: thrC (JHW33_13190).
  Prephenate => L-Arogenate. Oxaloacetate + L-Arogenate <=> L-Aspartate + Prephenate (R01731, EC 2.6.1.57). Catalysed by aromatic-amino-acid transaminase: JHW33_14735.
  L-Arogenate => L-Phenylalanine. L-Arogenate <=> L-Phenylalanine + H2O + CO2 (R00691, EC 4.2.1.51, 4.2.1.91). Catalysed by cyclohexadienyl dehydratase: JHW33_14755; chorismate mutase / prephenate dehydratase: pheA.
  D-Ribose 5-phosphate => 5-Phospho-alpha-D-ribose 1-diphosphate. ATP + D-Ribose 5-phosphate <=> AMP + 5-Phospho-alpha-D-ribose 1-diphosphate (R01049, EC 2.7.6.1). Catalysed by ribose-phosphate pyrophosphokinase: prs (JHW33_05430).
  L-Aspartate 4-semialdehyde => L-2,4-Diaminobutanoate. L-Glutamate + L-Aspartate 4-semialdehyde <=> 2-Oxoglutarate + L-2,4-Diaminobutanoate (R06977, EC 2.6.1.76). Catalysed by diaminobutyrate-2-oxoglutarate transaminase: JHW33_24855.
  3-Methyl-2-oxobutanoic acid => alpha-Isopropylmalate. alpha-Isopropylmalate + CoA <=> Acetyl-CoA + 3-Methyl-2-oxobutanoic acid + H2O (R01213, EC 2.3.3.13). Catalysed by 2-isopropylmalate synthase: leuA (JHW33_09235), leuA (JHW33_12935).
  alpha-Isopropylmalate => (2R,3S)-3-Isopropylmalate. (2R,3S)-3-Isopropylmalate <=> alpha-Isopropylmalate (R10170, EC 4.2.1.33). Catalysed by 3-isopropylmalate/(R)-2-methylmalate dehydratase large subunit: leuC; 3-isopropylmalate/(R)-2-methylmalate dehydratase small subunit: leuD.
  (2R,3S)-3-Isopropylmalate => 4-Methyl-2-oxopentanoate. (2R,3S)-3-Isopropylmalate + NAD+ <=> 4-Methyl-2-oxopentanoate + CO2 + NADH + H+ (R10052, EC 1.1.1.85). Catalysed by 3-isopropylmalate dehydrogenase: leuB.
  L-Aspartate <=> Oxaloacetate. L-Aspartate + 2-Oxoglutarate <=> Oxaloacetate + L-Glutamate (R00355, EC 2.6.1.1). Catalysed by aspartate aminotransferase: JHW33_02515, JHW33_07365; aspartate aminotransferase: JHW33_01885.
  L-Aspartate => L-Asparagine. ATP + L-Aspartate + L-Glutamine + H2O <=> AMP + Diphosphate + L-Asparagine + L-Glutamate (R00578, EC 6.3.5.4). Catalysed by asparagine synthase (glutamine-hydrolysing): asnB (JHW33_10135).
  L-Glutamate => L-Glutamine. ATP + L-Glutamate + Ammonia <=> ADP + Orthophosphate + L-Glutamine (R00253, EC 6.3.1.2). Catalysed by glutamine synthetase: glnA (JHW33_16330).
  L-Glutamine => L-Glutamate. 2 L-Glutamate + NADP+ <=> L-Glutamine + 2-Oxoglutarate + NADPH + H+ (R00114, EC 1.4.1.13). Catalysed by glutamate synthase (NADPH) large chain: gltB (JHW33_14110); glutamate synthase (NADPH) small chain: JHW33_14115.
  L-Threonine <=> Glycine. L-Threonine <=> Glycine + Acetaldehyde (R00751, EC 4.1.2.48). Catalysed by threonine aldolase: ltaE (JHW33_01620).
  Glycine <=> L-Serine. 5,10-Methylenetetrahydrofolate + Glycine + H2O <=> Tetrahydrofolate + L-Serine (R00945, EC 2.1.2.1). Catalysed by glycine hydroxymethyltransferase: JHW33_21850.
  L-Serine => Pyruvate. L-Serine <=> Pyruvate + Ammonia (R00220, EC 4.3.1.17, 4.3.1.19). Catalysed by L-serine dehydratase: JHW33_08670, JHW33_13475; threonine dehydratase: ilvA.
  2-Oxoglutarate <=> L-Glutamate. L-Alanine + 2-Oxoglutarate <=> Pyruvate + L-Glutamate (R00258, EC 2.6.1.2). Catalysed by alanine-synthesizing transaminase: JHW33_00805.
  (S)-1-Pyrroline-5-carboxylate => L-Proline. L-Proline + NAD+ <=> (S)-1-Pyrroline-5-carboxylate + NADH + H+ (R01248, EC 1.5.1.2). Catalysed by pyrroline-5-carboxylate reductase: JHW33_11980, JHW33_24725.
  O-Phospho-L-serine => L-Cysteine. O-Phospho-L-serine + Hydrogen sulfide <=> L-Cysteine + Orthophosphate (R07274, EC 2.5.1.47). Catalysed by cysteine synthase: JHW33_10925, cysK.
  O-Acetyl-L-serine => S-Sulfo-L-cysteine. O-Acetyl-L-serine + Thiosulfate <=> S-Sulfo-L-cysteine + Acetate (R03132, EC 2.5.1.144). Catalysed by S-sulfo-L-cysteine synthase (O-acetyl-L-serine-dependent): cysM (JHW33_22215).
  L-Histidinol => L-Histidine. L-Histidinol + 2 NAD+ + H2O <=> L-Histidine + 2 NADH + 2 H+ (R01158, EC 1.1.1.23). Catalysed by histidinol dehydrogenase: hisD.
  L-Leucine <=> 4-Methyl-2-oxopentanoate. L-Leucine + 2-Oxoglutarate <=> 4-Methyl-2-oxopentanoate + L-Glutamate (R01090, EC 2.6.1.42). Catalysed by branched-chain amino acid aminotransferase: JHW33_15750.

The pathway described above: Biosynthesis of amino acids - Rahnella aceris ZF458
KEGG pathway race01230
Class: Pathway map

This map presents a modular architecture of the biosynthesis pathways of twenty amino acids, which may be viewed as consisting of the core part and its extensions. The core part is the KEGG module for conversion of three-carbon compounds from glyceraldehyde-3P to pyruvate, together with the pathways around serine and glycine. This KEGG module is the most conserved one in the KEGG MODULE database and is found in almost all the completely sequenced genomes. The extensions are the pathways containing the reaction modules RM001, RM033, RM032, and RM002 for biosynthesis of branched-chain amino acids (left) and basic amino acids (bottom), and the pathways for biosynthesis of histidine and aromatic amino acids (top right). It is interesting to note that the so-called essential amino acids that cannot be synthesized in human and other organisms generally appear in these extensions. Furthermore, the bottom extension of basic amino acids appears to be most divergent containing multiple pathways for lysine biosynthesis and multiple gene sets for arginine biosynthesis.

## Modules complete in this genome
  Valine/isoleucine biosynthesis, pyruvate => valine / 2-oxobutanoate => isoleucine (M00019)
  Serine biosynthesis, glycerate-3P => serine (M00020)
  Cysteine biosynthesis, serine => cysteine (M00021)
  Shikimate pathway, phosphoenolpyruvate + erythrose-4P => chorismate (M00022)
  Tryptophan biosynthesis, chorismate => tryptophan (M00023)
  Phenylalanine biosynthesis, chorismate => phenylpyruvate => phenylalanine (M00024)
  Tyrosine biosynthesis, chorismate => HPP => tyrosine (M00025)
  Histidine biosynthesis, PRPP => histidine (M00026)
  Ornithine biosynthesis, glutamate => ornithine (M00028)
  Citrate cycle, first carbon oxidation, oxaloacetate => 2-oxoglutarate (M00010)
  Glycolysis, core module involving three-carbon compounds (M00002)
  PRPP biosynthesis, ribose-5P => PRPP (M00005)
  Pentose phosphate pathway, non-oxidative phase, fructose-6P => ribose-5P (M00007)
  Proline biosynthesis, glutamate => proline (M00015)
  Lysine biosynthesis, succinyl-DAP pathway, aspartate => lysine (M00016)
  Methionine biosynthesis, aspartate => homoserine => methionine (M00017)
  Threonine biosynthesis, aspartate => homoserine => threonine (M00018)
  Isoleucine biosynthesis, threonine => 2-oxobutanoate => isoleucine (M00570)
  Leucine biosynthesis, 2-oxoisovalerate => 2-oxoisocaproate (M00432)
  Arginine biosynthesis, ornithine => arginine (M00844)
